Pathway: Metabolic pathways - Streptomyces griseofuscus (part 4 of 10)
KEGG pathway sgf01100
Organism: Streptomyces griseofuscus (Prokaryotes > Bacteria > Actinomycetota > Streptomyces)
The steps and any description are KEGG's general ones. This genome's genes are matched to them by orthology.

Pyruvate oxidation, pyruvate => acetyl-CoA (module M00307, complete in this genome):
  Alternative to steps 1-3: Pyruvate <=> Acetyl-CoA. Pyruvate + CoA + NAD+ <=> Acetyl-CoA + CO2 + NADH + H+ (R00209, EC 1.2.1.104). Catalysed by pyruvate dehydrogenase E1 component: aceE_1, aceE_2; dihydrolipoyl dehydrogenase: pdhD, lpdA_1, lpdA_2; pyruvate dehydrogenase E2 component (dihydrolipoyllysine-residue acetyltransferase): sucB. Alternatively: 2 Reduced ferredoxin + Acetyl-CoA + CO2 + 2 H+ <=> 2 Oxidized ferredoxin + Pyruvate + CoA (R01196, EC 1.2.7.11). Catalysed by 2-oxoglutarate/2-oxoacid ferredoxin oxidoreductase subunit alpha: HEP81_03328, HEP81_03581; 2-oxoglutarate/2-oxoacid ferredoxin oxidoreductase subunit beta: HEP81_03329, HEP81_03580.
4) Enzyme N6-(dihydrolipoyl)lysine <=> Enzyme N6-(lipoyl)lysine. Reaction R07618 (pdhD, lpdA_1, lpdA_2), as in step 6 of module M00009.

Phosphatidylethanolamine (PE) biosynthesis, PA => PS => PE (module M00093, complete in this genome):
1) Phosphatidate <=> CDP-diacylglycerol. CTP + Phosphatidate <=> Diphosphate + CDP-diacylglycerol (R01799, EC 2.7.7.41). Catalysed by phosphatidate cytidylyltransferase: HEP81_02413.
2) CDP-diacylglycerol <=> Phosphatidylserine. CDP-diacylglycerol + L-Serine <=> CMP + Phosphatidylserine (R01800, EC 2.7.8.8). Catalysed by CDP-diacylglycerol---serine O-phosphatidyltransferase: pssA (HEP81_01397).
3) Phosphatidylserine <=> Phosphatidylethanolamine. Phosphatidylserine <=> Phosphatidylethanolamine + CO2 (R02055, EC 4.1.1.65). Catalysed by phosphatidylserine decarboxylase: HEP81_01396.

GDP-Man biosynthesis, Fru-6P => GDP-Man (module M01000, complete in this genome):
1) D-Fructose 6-phosphate <=> D-Mannose 6-phosphate. D-Mannose 6-phosphate <=> D-Fructose 6-phosphate (R00772, EC 5.3.1.8). Catalysed by mannose-6-phosphate isomerase: manA (HEP81_04792).
2) D-Mannose 6-phosphate <=> D-Mannose 1-phosphate (R01818, EC 5.4.2.8). Catalysed by phosphomannomutase: HEP81_03055, HEP81_04789; mannose-1-phosphate guanylyltransferase / phosphomannomutase: HEP81_06411.
3) D-Mannose 1-phosphate <=> GDP-mannose. GTP + D-Mannose 1-phosphate <=> Diphosphate + GDP-mannose (R00885, EC 2.7.7.13). Catalysed by mannose-1-phosphate guanylyltransferase: HEP81_04777; mannose-1-phosphate guanylyltransferase / phosphomannomutase: HEP81_06411.

Phosphate acetyltransferase-acetate kinase pathway, acetyl-CoA => acetate (module M00579, complete in this genome):
1) Acetyl-CoA <=> Acetyl phosphate. Acetyl-CoA + Orthophosphate <=> CoA + Acetyl phosphate (R00230, EC 2.3.1.8). Catalysed by phosphate acetyltransferase: HEP81_02627.
2) Acetyl phosphate <=> Acetate. ATP + Acetate <=> ADP + Acetyl phosphate (R00315, EC 2.7.2.1). Catalysed by acetate kinase: HEP81_02628.

Glycogen degradation, glycogen => glucose-6P (module M00855, complete in this genome):
1) Starch <=> D-Glucose 1-phosphate. Starch + Orthophosphate <=> Amylose + D-Glucose 1-phosphate (R02111, EC 2.4.1.1). Catalysed by glycogen phosphorylase: HEP81_02608; 4-alpha-glucanotransferase: malQ (HEP81_05120); pullulanase: glgX_3 (HEP81_04400).
2) D-Glucose 1-phosphate <=> D-Glucose 6-phosphate (R08639, EC 5.4.2.2). Catalysed by phosphoglucomutase: HEP81_07153.

Reductive citrate cycle (Arnon-Buchanan cycle) (module M00173, partly present):
1) Acetyl-CoA <=> Pyruvate. Reaction R01196 (HEP81_03328, HEP81_03581, HEP81_03329, HEP81_03580), as in the alternative to steps 1-3 of module M00307.
2) Pyruvate <=> Phosphoenolpyruvate. ATP + Pyruvate + Orthophosphate <=> AMP + Phosphoenolpyruvate + Diphosphate (R00206, EC 2.7.9.1). Catalysed by pyruvate, orthophosphate dikinase: HEP81_05292.
3) Phosphoenolpyruvate <=> Oxaloacetate. Orthophosphate + Oxaloacetate <=> H2O + Phosphoenolpyruvate + CO2 (R00345, EC 4.1.1.31). Catalysed by phosphoenolpyruvate carboxylase: HEP81_04523.
  Alternative to steps 2-3: Pyruvate <=> Oxaloacetate. ATP + Pyruvate + HCO3- <=> ADP + Orthophosphate + Oxaloacetate (R00344, EC 6.4.1.1). Catalysed by pyruvate carboxylase: HEP81_00572.
4) Oxaloacetate <=> (S)-Malate. Reaction R00342 (HEP81_03136), as in step 10 of module M00009.
5) (S)-Malate <=> Fumarate. Reaction R01082 (HEP81_02957, fumC), as in step 9 of module M00009.
6) Fumarate <=> Succinate. Reaction R02164 (HEP81_00878, HEP81_02925, HEP81_03108, HEP81_00877, HEP81_02926, HEP81_03109, HEP81_00879, sdhC, HEP81_03107), as in step 8 of module M00009.
7) Succinate <=> Succinyl-CoA. Reaction R00405 (sucD, sucC), as in step 7 of module M00009.
8) Succinyl-CoA <=> 2-Oxoglutarate. Reaction R01197 (HEP81_03328, HEP81_03581, HEP81_03329, HEP81_03580), as in the alternative to steps 4-5 of module M00009.
9) 2-Oxoglutarate <=> Isocitrate. Reaction R00267 (HEP81_01017), as in step 3 of module M00009.
10) Isocitrate <=> cis-Aconitate. Reaction R01900 (acnA), as in step 2 of module M00009.
11) cis-Aconitate <=> Citrate. Reaction R01325 (acnA), as in step 2 of module M00009.
12) Citrate <=> (3S)-Citryl-CoA. Reaction R01322. No gene is listed for this step.
13) (3S)-Citryl-CoA <=> Oxaloacetate + Acetyl-CoA. Reaction R00354. No gene is listed for this step.

Cobalamin biosynthesis, anaerobic, uroporphyrinogen III => sirohydrochlorin => cobyrinate a,c-diamide (module M00924, partly present):
1) Uroporphyrinogen III <=> Precorrin 2. Reaction R03194 (cobA, HEP81_03464), as in step 6 of module M00846.
2) Precorrin 2 <=> Sirohydrochlorin. Reaction R03947 (cobA), as in step 7 of module M00846.
3) Sirohydrochlorin <=> Cobalt-sirohydrochlorin. Sirohydrochlorin + Cobalt ion <=> Cobalt-sirohydrochlorin + 2 H+ (R05807, EC 4.99.1.3). Catalysed by sirohydrochlorin cobaltochelatase: HEP81_05909.
4) Cobalt-sirohydrochlorin <=> Cobalt-factor III. Cobalt-sirohydrochlorin + S-Adenosyl-L-methionine <=> Cobalt-factor III + S-Adenosyl-L-homocysteine (R05808, EC 2.1.1.151). Catalysed by precorrin-2/cobalt-factor-2 C20-methyltransferase: cobI (HEP81_05915).
5) Cobalt-factor III <=> Cobalt-precorrin 4. S-Adenosyl-L-methionine + Cobalt-factor III + Reduced acceptor <=> S-Adenosyl-L-homocysteine + Cobalt-precorrin 4 + Acceptor (R11580, EC 2.1.1.272). Catalysed by cobalt-precorrin 5A hydrolase / cobalt-factor III methyltransferase / precorrin-3B C17-methyltransferase: cobJ (HEP81_05911).
6) Cobalt-precorrin 4 <=> Cobalt-precorrin 5A. Cobalt-precorrin 4 + S-Adenosyl-L-methionine <=> Cobalt-precorrin 5A + S-Adenosyl-L-homocysteine (R05810, EC 2.1.1.271). Catalysed by precorrin-4/cobalt-precorrin-4 C11-methyltransferase: HEP81_05913.
7) Cobalt-precorrin 5A <=> Cobalt-precorrin 5B. Cobalt-precorrin 5A + H2O <=> Cobalt-precorrin 5B + Acetaldehyde (R07772, EC 3.7.1.12). Catalysed by cobalt-precorrin 5A hydrolase / cobalt-factor III methyltransferase / precorrin-3B C17-methyltransferase: cobJ.
8) Cobalt-precorrin 5B <=> Cobalt-precorrin 6. Reaction R07773. No gene is listed for this step.
9) Cobalt-precorrin 6 <=> Cobalt-dihydro-precorrin 6. Cobalt-precorrin 6 + NADH + H+ <=> Cobalt-dihydro-precorrin 6 + NAD+ (R05812, EC 1.3.1.106). Catalysed by precorrin-6A/cobalt-precorrin-6A reductase: HEP81_01097.
10) Cobalt-dihydro-precorrin 6 <=> Cobalt-precorrin 7. Cobalt-dihydro-precorrin 6 + S-Adenosyl-L-methionine <=> Cobalt-precorrin 7 + S-Adenosyl-L-homocysteine + CO2 (R07774, EC 2.1.1.196). Catalysed by precorrin-6B C5,15-methyltransferase / cobalt-precorrin-6B C5,C15-methyltransferase: HEP81_05912, cbiE (HEP81_06227).
11) Cobalt-precorrin 7 <=> Cobalt-precorrin 8. Cobalt-precorrin 7 + S-Adenosyl-L-methionine <=> Cobalt-precorrin 8 + S-Adenosyl-L-homocysteine (R07775, EC 2.1.1.289). Catalysed by precorrin-6B C5,15-methyltransferase / cobalt-precorrin-6B C5,C15-methyltransferase: HEP81_05912, cbiE.
12) Cobalt-precorrin 8 <=> Cobyrinate (R05814, EC 5.4.99.60). Catalysed by precorrin-8X/cobalt-precorrin-8 methylmutase: HEP81_05442, HEP81_05910.
13) Cobyrinate <=> Cob(II)yrinate a,c diamide. Cobyrinate + 2 L-Glutamine + 2 ATP + 2 H2O <=> Cob(II)yrinate a,c diamide + 2 L-Glutamate + 2 ADP + 2 Orthophosphate (R05815, EC 6.3.5.11). Catalysed by cobyrinic acid a,c-diamide synthase: HEP81_05916.

Tetrahydrofolate biosynthesis, GTP => THF (module M00126, partly present):
1) GTP <=> Formamidopyrimidine nucleoside triphosphate. GTP + H2O <=> Formamidopyrimidine nucleoside triphosphate (R00428, EC 3.5.4.16). Catalysed by GTP cyclohydrolase IA: folE (HEP81_03540).
2) Formamidopyrimidine nucleoside triphosphate <=> 2,5-Diaminopyrimidine nucleoside triphosphate. Formamidopyrimidine nucleoside triphosphate + H2O <=> 2,5-Diaminopyrimidine nucleoside triphosphate + Formate (R05046, EC 3.5.4.16). Catalysed by GTP cyclohydrolase IA: folE.
3) 2,5-Diaminopyrimidine nucleoside triphosphate <=> 2,5-Diamino-6-(5'-triphosphoryl-3',4'-trihydroxy-2'-oxopentyl)-amino-4-oxopyrimidine (R05048, EC 3.5.4.16). Catalysed by GTP cyclohydrolase IA: folE.
4) 2,5-Diamino-6-(5'-triphosphoryl-3',4'-trihydroxy-2'-oxopentyl)-amino-4-oxopyrimidine <=> 7,8-Dihydroneopterin 3'-triphosphate. 7,8-Dihydroneopterin 3'-triphosphate + H2O <=> 2,5-Diamino-6-(5'-triphosphoryl-3',4'-trihydroxy-2'-oxopentyl)-amino-4-oxopyrimidine (R04639, EC 3.5.4.16). Catalysed by GTP cyclohydrolase IA: folE.
5) 7,8-Dihydroneopterin 3'-triphosphate <=> Dihydroneopterin phosphate. Reaction R04638. No gene is listed for this step.
6) Dihydroneopterin phosphate <=> 7,8-Dihydroneopterin. Reaction R04621. No gene is listed for this step.
  Alternative to steps 5-6: 7,8-Dihydroneopterin 3'-triphosphate <=> 7,8-Dihydroneopterin. 7,8-Dihydroneopterin 3'-triphosphate + 3 H2O <=> 7,8-Dihydroneopterin + 3 Orthophosphate (R04620, EC 3.1.3.1). Catalysed by alkaline phosphatase D: HEP81_05702, HEP81_06504.
7) 7,8-Dihydroneopterin <=> 6-(Hydroxymethyl)-7,8-dihydropterin. 7,8-Dihydroneopterin <=> Glycolaldehyde + 6-(Hydroxymethyl)-7,8-dihydropterin (R03504, EC 4.1.2.25). Catalysed by 7,8-dihydroneopterin aldolase/epimerase/oxygenase: folB (HEP81_03537).
8) 6-(Hydroxymethyl)-7,8-dihydropterin <=> 6-Hydroxymethyl-7,8-dihydropterin diphosphate. ATP + 6-(Hydroxymethyl)-7,8-dihydropterin <=> AMP + 6-Hydroxymethyl-7,8-dihydropterin diphosphate (R03503, EC 2.7.6.3). Catalysed by 2-amino-4-hydroxy-6-hydroxymethyldihydropteridine diphosphokinase: folK (HEP81_03538).
9) From the product of step 7: 6-(Hydroxymethyl)-7,8-dihydropterin <=> Dihydropteroate. 6-(Hydroxymethyl)-7,8-dihydropterin + 4-Aminobenzoate <=> Dihydropteroate + H2O (R03066, EC 2.5.1.15). Catalysed by dihydropteroate synthase: folP_1 (HEP81_02886), folP_2 (HEP81_03535); dihydropteroate synthase type 2: folP_3 (HEP81_06685).
10) From the product of step 8: 6-Hydroxymethyl-7,8-dihydropterin diphosphate <=> Dihydropteroate. 6-Hydroxymethyl-7,8-dihydropterin diphosphate + 4-Aminobenzoate <=> Diphosphate + Dihydropteroate (R03067, EC 2.5.1.15). Catalysed by dihydropteroate synthase: folP_1, folP_2; dihydropteroate synthase type 2: folP_3.
11) Dihydropteroate <=> Dihydrofolate. ATP + Dihydropteroate + L-Glutamate <=> ADP + Orthophosphate + Dihydrofolate (R02237, EC 6.3.2.12, 6.3.2.17). Catalysed by dihydrofolate synthase / folylpolyglutamate synthase: HEP81_05171.
12) Dihydrofolate <=> Tetrahydrofolate. Reaction R00936 or R00939. No gene is listed for this step.

Cobalamin biosynthesis, aerobic, uroporphyrinogen III => precorrin 2 => cobyrinate a,c-diamide (module M00925, partly present):
1) Uroporphyrinogen III <=> Precorrin 2. Reaction R03194 (cobA, HEP81_03464), as in step 6 of module M00846.
2) Precorrin 2 <=> Precorrin 3A. S-Adenosyl-L-methionine + Precorrin 2 <=> S-Adenosyl-L-homocysteine + Precorrin 3A + H+ (R03948, EC 2.1.1.130). Catalysed by precorrin-2/cobalt-factor-2 C20-methyltransferase: cobI.
3) Precorrin 3A <=> Precorrin 3B. Reaction R05217. No gene is listed for this step.
4) Precorrin 3B <=> Precorrin 4. S-Adenosyl-L-methionine + Precorrin 3B <=> S-Adenosyl-L-homocysteine + Precorrin 4 (R05180, EC 2.1.1.131). Catalysed by cobalt-precorrin 5A hydrolase / cobalt-factor III methyltransferase / precorrin-3B C17-methyltransferase: cobJ.
5) Precorrin 4 <=> Precorrin 5. S-Adenosyl-L-methionine + Precorrin 4 <=> S-Adenosyl-L-homocysteine + Precorrin 5 (R05181, EC 2.1.1.133). Catalysed by precorrin-4/cobalt-precorrin-4 C11-methyltransferase: HEP81_05913.
6) Precorrin 5 <=> Precorrin 6X. Precorrin 6X + Acetate + S-Adenosyl-L-homocysteine <=> Precorrin 5 + S-Adenosyl-L-methionine + H2O (R05219, EC 2.1.1.152). Catalysed by precorrin-6A synthase: HEP81_01096.
7) Precorrin 6X <=> Precorrin 6Y. Precorrin 6Y + NADP+ <=> Precorrin 6X + NADPH + H+ (R05150, EC 1.3.1.54). Catalysed by precorrin-6A/cobalt-precorrin-6A reductase: HEP81_01097.
8) Precorrin 6Y <=> Precorrin 8X. 2 S-Adenosyl-L-methionine + Precorrin 6Y <=> 2 S-Adenosyl-L-homocysteine + Precorrin 8X + CO2 (R05149, EC 2.1.1.132). Catalysed by precorrin-6B C5,15-methyltransferase / cobalt-precorrin-6B C5,C15-methyltransferase: HEP81_05912, cbiE.
9) Precorrin 8X <=> Hydrogenobyrinate (R05177, EC 5.4.99.61). Catalysed by precorrin-8X/cobalt-precorrin-8 methylmutase: HEP81_05442, HEP81_05910.
10) Hydrogenobyrinate <=> Hydrogenobyrinate a,c diamide. Hydrogenobyrinate + 2 L-Glutamine + 2 ATP + 2 H2O <=> Hydrogenobyrinate a,c diamide + 2 Orthophosphate + 2 L-Glutamate + 2 ADP (R05224, EC 6.3.5.9). Catalysed by cobyrinic acid a,c-diamide synthase: HEP81_05916.
11) Hydrogenobyrinate a,c diamide <=> Cob(II)yrinate a,c diamide. Hydrogenobyrinate a,c diamide + Cobalt ion + ATP + H2O <=> Cob(II)yrinate a,c diamide + Orthophosphate + ADP + H+ (R05227, EC 6.6.1.2). Catalysed by cobaltochelatase CobN: cobN (HEP81_05919).

Lysine degradation, bacteria, L-lysine => glutarate => succinate/acetyl-CoA (module M00957, partly present):
1) L-Lysine <=> 5-Aminopentanamide. L-Lysine + Oxygen <=> 5-Aminopentanamide + CO2 + H2O (R00449, EC 1.13.12.2). Catalysed by lysine 2-monooxygenase: HEP81_06337.
2) 5-Aminopentanamide <=> 5-Aminopentanoate. 5-Aminopentanamide + H2O <=> 5-Aminopentanoate + Ammonia (R02273, EC 3.5.1.30). Catalysed by 5-aminopentanamidase: HEP81_06336.
3) 5-Aminopentanoate <=> 5-Oxopentanoate. 5-Aminopentanoate + 2-Oxoglutarate <=> 5-Oxopentanoate + L-Glutamate (R02274, EC 2.6.1.48). Catalysed by 4-aminobutyrate aminotransferase / (S)-3-amino-2-methylpropionate transaminase / 5-aminovalerate transaminase: gabT.
4) 5-Oxopentanoate <=> Glutarate. 5-Oxopentanoate + NAD+ + H2O <=> Glutarate + NADH + H+ (R02401, EC 1.2.1.20). Catalysed by succinate-semialdehyde dehydrogenase / glutarate-semialdehyde dehydrogenase: HEP81_03177, HEP81_06604.
5) Glutarate + 2-Oxoglutarate <=> (S)-2-Hydroxyglutarate + Succinate. Reaction R12216. No gene is listed for this step.
6) (S)-2-Hydroxyglutarate <=> 2-Oxoglutarate. (S)-2-Hydroxyglutarate + Quinone <=> 2-Oxoglutarate + Hydroquinone (R12217, EC 1.1.5.13). Catalysed by (S)-2-hydroxyglutarate dehydrogenase: HEP81_04076.
7) From the product of step 4: Glutarate <=> Glutaryl-CoA. Reaction R13035. No gene is listed for this step.
8) Glutaryl-CoA <=> Crotonoyl-CoA. Glutaryl-CoA + Electron-transferring flavoprotein <=> Crotonoyl-CoA + Reduced electron-transferring flavoprotein + CO2 (R02488, EC 1.3.8.6). Catalysed by glutaryl-CoA dehydrogenase: HEP81_06028.
9) Crotonoyl-CoA <=> (S)-3-Hydroxybutanoyl-CoA. Reaction R03026 (HEP81_02589, HEP81_01199), as in step 26 of module M00087.
10) (S)-3-Hydroxybutanoyl-CoA <=> Acetoacetyl-CoA. Reaction R01975 (HEP81_01199), as in step 27 of module M00087.
11) Acetoacetyl-CoA <=> Acetyl-CoA. Reaction R00238 (HEP81_01200, HEP81_02648, HEP81_04721, HEP81_05414, HEP81_05755, HEP81_07001, HEP81_01959, HEP81_06466), as in step 28 of module M00087.

Leucine degradation, leucine => acetoacetate + acetyl-CoA (module M00036, partly present):
1) L-Leucine <=> 4-Methyl-2-oxopentanoate. L-Leucine + 2-Oxoglutarate <=> 4-Methyl-2-oxopentanoate + L-Glutamate (R01090, EC 2.6.1.42). Catalysed by branched-chain amino acid aminotransferase: HEP81_01758, HEP81_02520, HEP81_06241.
2) 4-Methyl-2-oxopentanoate + Enzyme N6-(lipoyl)lysine => [Dihydrolipoyllysine-residue (2-methylpropanoyl)transferase] S-(3-methylbutanoyl)dihydrolipoyllysine. 4-Methyl-2-oxopentanoate + Thiamin diphosphate <=> 3-Methyl-1-hydroxybutyl-ThPP + CO2 (R07601, EC 1.2.4.4). Catalysed by 2-oxoisovalerate dehydrogenase E1 component subunit alpha: pdhA_1 (HEP81_03812), pdhA_2 (HEP81_03825); 2-oxoisovalerate dehydrogenase E1 component subunit beta: HEP81_03811, HEP81_03824. Then: 3-Methyl-1-hydroxybutyl-ThPP + Enzyme N6-(lipoyl)lysine <=> [Dihydrolipoyllysine-residue (2-methylpropanoyl)transferase] S-(3-methylbutanoyl)dihydrolipoyllysine + Thiamin diphosphate (R07602, EC 1.2.4.4). Catalysed by 2-oxoisovalerate dehydrogenase E1 component subunit alpha: pdhA_1, pdhA_2; 2-oxoisovalerate dehydrogenase E1 component subunit beta: HEP81_03811, HEP81_03824.
3) [Dihydrolipoyllysine-residue (2-methylpropanoyl)transferase] S-(3-methylbutanoyl)dihydrolipoyllysine <=> 3-Methylbutanoyl-CoA + Enzyme N6-(dihydrolipoyl)lysine. 3-Methylbutanoyl-CoA + Enzyme N6-(dihydrolipoyl)lysine <=> CoA + [Dihydrolipoyllysine-residue (2-methylpropanoyl)transferase] S-(3-methylbutanoyl)dihydrolipoyllysine (R04097, EC 2.3.1.168). Catalysed by 2-oxoisovalerate dehydrogenase E2 component (dihydrolipoyl transacylase): HEP81_03810, HEP81_03823.
4) Enzyme N6-(dihydrolipoyl)lysine <=> Enzyme N6-(lipoyl)lysine. Reaction R07618 (pdhD, lpdA_1, lpdA_2), as in step 6 of module M00009.
5) From the product of step 3: 3-Methylbutanoyl-CoA <=> 3-Methylcrotonyl-CoA. 3-Methylbutanoyl-CoA + FAD <=> 3-Methylcrotonyl-CoA + FADH2 (R04095, EC 1.3.8.7). Catalysed by acyl-CoA dehydrogenase: HEP81_02104, HEP81_06085, HEP81_07565, HEP81_07620.
6) 3-Methylcrotonyl-CoA <=> 3-Methylglutaconyl-CoA. ATP + 3-Methylcrotonyl-CoA + HCO3- <=> ADP + Orthophosphate + 3-Methylglutaconyl-CoA (R04138, EC 6.4.1.4). Catalysed by 3-methylcrotonyl-CoA carboxylase alpha subunit: HEP81_05019; 3-methylcrotonyl-CoA carboxylase beta subunit: HEP81_05020.
7) 3-Methylglutaconyl-CoA <=> (S)-3-Hydroxy-3-methylglutaryl-CoA. Reaction R02085. No gene is listed for this step.
8) (S)-3-Hydroxy-3-methylglutaryl-CoA <=> Acetoacetate. (S)-3-Hydroxy-3-methylglutaryl-CoA <=> Acetyl-CoA + Acetoacetate (R01360, EC 4.1.3.4). Catalysed by hydroxymethylglutaryl-CoA lyase: HEP81_05018.

Methylaspartate cycle (module M00740, partly present):
1) Oxaloacetate + Acetyl-CoA <=> Citrate. Reaction R00351 (gltA, HEP81_00432, HEP81_02212, HEP81_02213, HEP81_04313, HEP81_05063, HEP81_00980), as in step 1 of module M00009.
2) Citrate <=> cis-Aconitate. Reaction R01325 (acnA), as in step 2 of module M00009.
3) cis-Aconitate <=> Isocitrate. Reaction R01900 (acnA), as in step 2 of module M00009.
4) Isocitrate <=> Oxalosuccinate. Reaction R01899 (HEP81_01017), as in step 3 of module M00009.
5) Oxalosuccinate <=> 2-Oxoglutarate. Reaction R00268 (HEP81_01017), as in step 3 of module M00009.
6) 2-Oxoglutarate <=> L-Glutamate. L-Glutamate + NADP+ + H2O <=> 2-Oxoglutarate + Ammonia + NADPH + H+ (R00248, EC 1.4.1.13, 1.4.1.3). Catalysed by glutamate dehydrogenase (NAD(P)+): HEP81_01145; glutamate synthase (NADPH) large chain: HEP81_05747; glutamate synthase (NADPH) small chain: HEP81_05748, HEP81_05808.
7) L-Glutamate <=> L-threo-3-Methylaspartate. L-threo-3-Methylaspartate <=> L-Glutamate (R00262, EC 5.4.99.1). Catalysed by methylaspartate mutase sigma subunit: glmS_1 (HEP81_01704), HEP81_01746, HEP81_06676; methylaspartate mutase epsilon subunit: HEP81_01701, HEP81_01745, HEP81_06675.
8) L-threo-3-Methylaspartate <=> Mesaconate. Reaction R03696. No gene is listed for this step.
9) Mesaconate <=> 2-Methylfumaryl-CoA. Reaction R10904. No gene is listed for this step.
10) 2-Methylfumaryl-CoA <=> L-erythro-3-Methylmalyl-CoA. Reaction R05076. No gene is listed for this step.
11) L-erythro-3-Methylmalyl-CoA <=> Glyoxylate. Reaction R00934. No gene is listed for this step.
12) Glyoxylate + Acetyl-CoA <=> L-Malyl-CoA. Reaction R00473. No gene is listed for this step.
13) L-Malyl-CoA <=> (S)-Malate. Reaction R10612. No gene is listed for this step.
14) (S)-Malate <=> Oxaloacetate. Reaction R00342 (HEP81_03136), as in step 10 of module M00009.

Methionine salvage pathway (module M00034, partly present):
1) L-Methionine <=> S-Adenosyl-L-methionine. Reaction R00177 (mat, HEP81_02714, HEP81_06309, HEP81_07928), as in step 1 of module M00035.
2) S-Adenosyl-L-methionine <=> S-Adenosylmethioninamine. Reaction R00178. No gene is listed for this step.
3) S-Adenosylmethioninamine <=> 5'-Methylthioadenosine. S-Adenosylmethioninamine + Putrescine <=> 5'-Methylthioadenosine + Spermidine (R01920, EC 2.5.1.16). Catalysed by spermidine synthase: HEP81_03692.
4) 5'-Methylthioadenosine <=> 5-Methylthio-D-ribose. 5'-Methylthioadenosine + H2O <=> Adenine + 5-Methylthio-D-ribose (R01401, EC 3.2.2.9). Catalysed by adenosylhomocysteine nucleosidase: mtnN (HEP81_03414).
5) 5-Methylthio-D-ribose <=> S-Methyl-5-thio-D-ribose 1-phosphate. Reaction R04143. No gene is listed for this step.
  Alternative to steps 4-5: 5'-Methylthioadenosine <=> S-Methyl-5-thio-D-ribose 1-phosphate. 5'-Methylthioadenosine + Orthophosphate <=> Adenine + S-Methyl-5-thio-D-ribose 1-phosphate (R01402, EC 2.4.2.28). Catalysed by 5'-methylthioadenosine phosphorylase: HEP81_04457; purine-nucleoside/S-methyl-5'-thioadenosine phosphorylase / adenosine deaminase: pgeF.
6) S-Methyl-5-thio-D-ribose 1-phosphate <=> S-Methyl-5-thio-D-ribulose 1-phosphate (R04420, EC 5.3.1.23). Catalysed by methylthioribose-1-phosphate isomerase: MRI1 (HEP81_00956), mtnA (HEP81_04806).
7) S-Methyl-5-thio-D-ribulose 1-phosphate <=> 2,3-Diketo-5-methylthiopentyl-1-phosphate. Reaction R07392. No gene is listed for this step.
8) 2,3-Diketo-5-methylthiopentyl-1-phosphate <=> 2-Hydroxy-3-keto-5-methylthiopentenyl-1-phosphate. Reaction R07393. No gene is listed for this step.
9) 2-Hydroxy-3-keto-5-methylthiopentenyl-1-phosphate <=> 1,2-Dihydroxy-5-(methylthio)pent-1-en-3-one. Reaction R07394. No gene is listed for this step.
  Alternative to steps 8-9: 2,3-Diketo-5-methylthiopentyl-1-phosphate <=> 1,2-Dihydroxy-5-(methylthio)pent-1-en-3-one. 2,3-Diketo-5-methylthiopentyl-1-phosphate + H2O <=> 1,2-Dihydroxy-5-(methylthio)pent-1-en-3-one + Orthophosphate (R07395, EC 3.1.3.77). Catalysed by enolase-phosphatase E1: mtnC (HEP81_00958).
10) 1,2-Dihydroxy-5-(methylthio)pent-1-en-3-one <=> 4-Methylthio-2-oxobutanoic acid. 1,2-Dihydroxy-5-(methylthio)pent-1-en-3-one + Oxygen <=> 4-Methylthio-2-oxobutanoic acid + Formate (R07364, EC 1.13.11.54). Catalysed by 1,2-dihydroxy-3-keto-5-methylthiopentene dioxygenase: HEP81_00957.
11) 4-Methylthio-2-oxobutanoic acid => L-Methionine. Reaction R07396 or R12507. No gene is listed for this step.

Phenylacetate degradation, phenylaxetate => acetyl-CoA/succinyl-CoA (module M00878, partly present):
1) Phenylacetic acid <=> Phenylacetyl-CoA. ATP + Phenylacetic acid + CoA <=> AMP + Diphosphate + Phenylacetyl-CoA (R02539, EC 6.2.1.30). Catalysed by phenylacetate-CoA ligase: paaF_2 (HEP81_06994).
2) Phenylacetyl-CoA <=> 2-(1,2-Epoxy-1,2-dihydrophenyl)acetyl-CoA. Phenylacetyl-CoA + Oxygen + NADPH + H+ <=> 2-(1,2-Epoxy-1,2-dihydrophenyl)acetyl-CoA + H2O + NADP+ (R09838, EC 1.14.13.149). Catalysed by ring-1,2-phenylacetyl-CoA epoxidase subunit PaaA: HEP81_03835; ring-1,2-phenylacetyl-CoA epoxidase subunit PaaB: HEP81_03836; ring-1,2-phenylacetyl-CoA epoxidase subunit PaaC: paaI (HEP81_03837); ring-1,2-phenylacetyl-CoA epoxidase subunit PaaD: paaJ (HEP81_03838); ring-1,2-phenylacetyl-CoA epoxidase subunit PaaE: HEP81_03839.
3) 2-(1,2-Epoxy-1,2-dihydrophenyl)acetyl-CoA <=> 2-Oxepin-2(3H)-ylideneacetyl-CoA (R09837, EC 5.3.3.18). Catalysed by 2-(1,2-epoxy-1,2-dihydrophenyl)acetyl-CoA isomerase: HEP81_02883, HEP81_04352.
4) 2-Oxepin-2(3H)-ylideneacetyl-CoA <=> 3-Oxo-5,6-dehydrosuberyl-CoA semialdehyde. Reaction R09836. No gene is listed for this step.
5) 3-Oxo-5,6-dehydrosuberyl-CoA semialdehyde <=> 3-Oxo-5,6-dehydrosuberyl-CoA. Reaction R09820. No gene is listed for this step.
6) 3-Oxo-5,6-dehydrosuberyl-CoA <=> 5-Carboxy-2-pentenoyl-CoA. 3-Oxo-5,6-dehydrosuberyl-CoA + CoA <=> 5-Carboxy-2-pentenoyl-CoA + Acetyl-CoA (R09839, EC 2.3.1.223). Catalysed by 2-(1,2-epoxy-1,2-dihydrophenyl)acetyl-CoA isomerase: HEP81_02883, HEP81_04352.
7) 5-Carboxy-2-pentenoyl-CoA <=> (3S)-3-Hydroxyadipyl-CoA. 5-Carboxy-2-pentenoyl-CoA + H2O <=> (3S)-3-Hydroxyadipyl-CoA (R06942, EC 4.2.1.17). Catalysed by enoyl-CoA hydratase: HEP81_02589; 3-hydroxyacyl-CoA dehydrogenase / enoyl-CoA hydratase / 3-hydroxybutyryl-CoA epimerase: HEP81_01199.
8) (3S)-3-Hydroxyadipyl-CoA <=> 3-Oxoadipyl-CoA. (3S)-3-Hydroxyadipyl-CoA + NAD+ <=> 3-Oxoadipyl-CoA + NADH + H+ (R06941, EC 1.1.1.157, 1.1.1.35). Catalysed by 3-hydroxybutyryl-CoA dehydrogenase: HEP81_00977, HEP81_01389, HEP81_02662, HEP81_03642, HEP81_03830, HEP81_06183; 3-hydroxyacyl-CoA dehydrogenase / enoyl-CoA hydratase / 3-hydroxybutyryl-CoA epimerase: HEP81_01199.
9) 3-Oxoadipyl-CoA <=> Succinyl-CoA. Succinyl-CoA + Acetyl-CoA <=> CoA + 3-Oxoadipyl-CoA (R00829, EC 2.3.1.16). Catalysed by acetyl-CoA acyltransferase: HEP81_05414, HEP81_05755, HEP81_01959, HEP81_06466.

Shikimate pathway, phosphoenolpyruvate + erythrose-4P => chorismate (module M00022, partly present):
1) Phosphoenolpyruvate + D-Erythrose 4-phosphate <=> 2-Dehydro-3-deoxy-D-arabino-heptonate 7-phosphate. Phosphoenolpyruvate + D-Erythrose 4-phosphate + H2O <=> 2-Dehydro-3-deoxy-D-arabino-heptonate 7-phosphate + Orthophosphate (R01826, EC 2.5.1.54). Catalysed by 3-deoxy-7-phosphoheptulonate synthase: HEP81_05650.
2) 2-Dehydro-3-deoxy-D-arabino-heptonate 7-phosphate <=> 3-Dehydroquinate. 2-Dehydro-3-deoxy-D-arabino-heptonate 7-phosphate <=> 3-Dehydroquinate + Orthophosphate (R03083, EC 4.2.3.4). Catalysed by 3-dehydroquinate synthase: HEP81_06291.
3) 3-Dehydroquinate <=> 3-Dehydroshikimate. 3-Dehydroquinate <=> 3-Dehydroshikimate + H2O (R03084, EC 4.2.1.10). Catalysed by 3-dehydroquinate dehydratase II: aroQ (HEP81_05824).
4) 3-Dehydroshikimate <=> Shikimate. Reaction R02413. No gene is listed for this step.
5) Shikimate <=> Shikimate 3-phosphate. ATP + Shikimate <=> ADP + Shikimate 3-phosphate (R02412, EC 2.7.1.71). Catalysed by shikimate kinase: HEP81_06290.
6) Shikimate 3-phosphate <=> 5-O-(1-Carboxyvinyl)-3-phosphoshikimate. Phosphoenolpyruvate + Shikimate 3-phosphate <=> Orthophosphate + 5-O-(1-Carboxyvinyl)-3-phosphoshikimate (R03460, EC 2.5.1.19). Catalysed by 3-phosphoshikimate 1-carboxyvinyltransferase: aroA (HEP81_02802).
7) 5-O-(1-Carboxyvinyl)-3-phosphoshikimate <=> Chorismate. 5-O-(1-Carboxyvinyl)-3-phosphoshikimate <=> Chorismate + Orthophosphate (R01714, EC 4.2.3.5). Catalysed by chorismate synthase: aroC (HEP81_06289).

Tryptophan biosynthesis, chorismate => tryptophan (module M00023, partly present):
1) Chorismate <=> Anthranilate. Chorismate + Ammonia <=> Anthranilate + Pyruvate + H2O (R00985, EC 4.1.3.27). Catalysed by anthranilate synthase component I: HEP81_05729. Alternatively: Chorismate + L-Glutamine <=> Anthranilate + Pyruvate + L-Glutamate (R00986, EC 4.1.3.27). Catalysed by anthranilate synthase component I: HEP81_05729.
2) Anthranilate <=> N-(5-Phospho-D-ribosyl)anthranilate. N-(5-Phospho-D-ribosyl)anthranilate + Diphosphate <=> Anthranilate + 5-Phospho-alpha-D-ribose 1-diphosphate (R01073, EC 2.4.2.18). Catalysed by anthranilate phosphoribosyltransferase: trpD (HEP81_05623).
3) N-(5-Phospho-D-ribosyl)anthranilate <=> 1-(2-Carboxyphenylamino)-1-deoxy-D-ribulose 5-phosphate (R03509, EC 5.3.1.24). Catalysed by phosphoribosyl isomerase A: priA.
4) 1-(2-Carboxyphenylamino)-1-deoxy-D-ribulose 5-phosphate <=> Indoleglycerol phosphate. 1-(2-Carboxyphenylamino)-1-deoxy-D-ribulose 5-phosphate <=> Indoleglycerol phosphate + CO2 + H2O (R03508, EC 4.1.1.48). Catalysed by indole-3-glycerol phosphate synthase: trpC (HEP81_05733).
5) Indoleglycerol phosphate <=> L-Tryptophan. L-Serine + Indoleglycerol phosphate <=> L-Tryptophan + D-Glyceraldehyde 3-phosphate + H2O (R02722, EC 4.2.1.20). Catalysed by tryptophan synthase alpha chain: HEP81_01612, trpA (HEP81_05736); tryptophan synthase beta chain: trpB_1 (HEP81_05735); tryptophan synthase beta chain: trpB_2 (HEP81_06679).

Riboflavin biosynthesis, plants and bacteria, GTP => riboflavin/FMN/FAD (module M00125, partly present):
1) GTP <=> 2,5-Diamino-6-(5-phospho-D-ribosylamino)pyrimidin-4(3H)-one. GTP + 4 H2O <=> Formate + 2,5-Diamino-6-(5-phospho-D-ribosylamino)pyrimidin-4(3H)-one + 2 Orthophosphate (R00425, EC 3.5.4.25). Catalysed by 3,4-dihydroxy 2-butanone 4-phosphate synthase / GTP cyclohydrolase II: HEP81_06347.
2) 2,5-Diamino-6-(5-phospho-D-ribosylamino)pyrimidin-4(3H)-one <=> 5-Amino-6-(5'-phosphoribosylamino)uracil. Reaction R03459. No gene is listed for this step.
3) 5-Amino-6-(5'-phosphoribosylamino)uracil <=> 5-Amino-6-(5'-phospho-D-ribitylamino)uracil. Reaction R03458. No gene is listed for this step.
4) 5-Amino-6-(5'-phospho-D-ribitylamino)uracil <=> 5-Amino-6-(1-D-ribitylamino)uracil. Reaction R07280. No gene is listed for this step.
5) New starting compound: D-Ribulose 5-phosphate <=> L-3,4-Dihydroxybutan-2-one 4-phosphate. D-Ribulose 5-phosphate <=> L-3,4-Dihydroxybutan-2-one 4-phosphate + Formate (R07281, EC 4.1.99.12). Catalysed by 3,4-dihydroxy 2-butanone 4-phosphate synthase / GTP cyclohydrolase II: HEP81_06347.
